# Cardiolipin Biosynthesis CL(16:1(9Z)/20:4(5Z,8Z,11Z,14Z)/18:1(11Z)/16:1(9Z)) (SMP0069224, PW070237)

Organism: Mus musculus
Category: Metabolic

## Steps
1. NADH + Dihydroxyacetone phosphate + Hydrogen Ion => NAD + Glycerol 3-phosphate; catalysed by Glycerol-3-phosphate dehydrogenase [NAD(+)], cytoplasmic (Gpd1)
2. Palmitoleyl-CoA + Glycerol 3-phosphate => Coenzyme A + LPA(16:1(9Z)/0:0); catalysed by Glycerol-3-phosphate acyltransferase 1, mitochondrial (Gpam)
3. LPA(16:1(9Z)/0:0) + Arachidonyl-CoA => Coenzyme A + PA(16:1(9Z)/20:4(5Z,8Z,11Z,14Z)); catalysed by 1-acyl-sn-glycerol-3-phosphate acyltransferase epsilon (Agpat5)
4. Transport: PA(16:1(9Z)/20:4(5Z,8Z,11Z,14Z)) [Mitochondrial Outer Membrane] => PA(16:1(9Z)/20:4(5Z,8Z,11Z,14Z)) [Mitochondrial Inner Membrane]
5. Cytidine triphosphate + PA(16:1(9Z)/20:4(5Z,8Z,11Z,14Z)) => Pyrophosphate + CDP-DG(16:1(9Z)/20:4(5Z,8Z,11Z,14Z)); catalysed by Phosphatidate cytidylyltransferase 2 (Cds2); EC 2.7.7.41
6. CDP-DG(16:1(9Z)/20:4(5Z,8Z,11Z,14Z)) + Glycerol 3-phosphate => Cytidine monophosphate + PGP(16:1(9Z)/20:4(5Z,8Z,11Z,14Z)); catalysed by CDP-diacylglycerol--glycerol-3-phosphate 3-phosphatidyltransferase, mitochondrial (Pgs1); EC 2.7.8.5
7. Water + PGP(16:1(9Z)/20:4(5Z,8Z,11Z,14Z)) => Phosphate + PG(16:1(9Z)/20:4(5Z,8Z,11Z,14Z)); catalysed by Phosphatidylglycerophosphatase and protein-tyrosine phosphatase 1 (Ptpmt1)
8. CDP-DG(18:1(11Z)/16:1(9Z)) + PG(16:1(9Z)/20:4(5Z,8Z,11Z,14Z)) => Cytidine monophosphate + CL(16:1(9Z)/20:4(5Z,8Z,11Z,14Z)/18:1(11Z)/16:1(9Z)); catalysed by Cardiolipin synthase (CMP-forming) (Crls1)

## Linked pathways
Glycolysis via Dihydroxyacetone phosphate

## Proteins
Glycerol-3-phosphate acyltransferase 1, mitochondrial (Gpam, Q61586); Phosphatidylglycerophosphatase and protein-tyrosine phosphatase 1 (Ptpmt1, Q66GT5); CDP-diacylglycerol--glycerol-3-phosphate 3-phosphatidyltransferase, mitochondrial (Pgs1, Q8BHF7); Phosphatidate cytidylyltransferase 2 (Cds2, Q99L43); 1-acyl-sn-glycerol-3-phosphate acyltransferase epsilon (Agpat5, Q9D1E8); Cardiolipin synthase (CMP-forming) (Crls1, Q80ZM8); Glycerol-3-phosphate dehydrogenase [NAD(+)], cytoplasmic (Gpd1, P13707)

## Metabolites
Arachidonyl-CoA; CDP-DG(16:1(9Z)/20:4(5Z,8Z,11Z,14Z)); CDP-DG(18:1(11Z)/16:1(9Z)); CL(16:1(9Z)/20:4(5Z,8Z,11Z,14Z)/18:1(11Z)/16:1(9Z)); Coenzyme A; Cytidine monophosphate; Cytidine triphosphate; Dihydroxyacetone phosphate; Glycerol 3-phosphate; Hydrogen Ion; LPA(16:1(9Z)/0:0); NAD; NADH; PA(16:1(9Z)/20:4(5Z,8Z,11Z,14Z)); PG(16:1(9Z)/20:4(5Z,8Z,11Z,14Z)); PGP(16:1(9Z)/20:4(5Z,8Z,11Z,14Z)); Palmitoleyl-CoA; Phosphate; Pyrophosphate; Water

## Summary
Cardiolipin (CL) is an important component of the inner mitochondrial membrane where it constitutes about 20% of the total lipid composition. It is essential for the optimal function of numerous enzymes that are involved in mitochondrial energy metabolism (Wikipedia). Cardiolipin biosynthesis occurs mainly in the mitochondria, but there also exists an alternative synthesis route for CDP-diacylglycerol that takes place in the endoplasmic reticulum. This second route may supplement this pathway. All membrane-localized enzymes are coloured dark green in the image. First, dihydroxyacetone phosphate (or glycerone phosphate) from glycolysis is used by the cytosolic enzyme glycerol-3-phosphate dehydrogenase [NAD(+)] to synthesize sn-glycerol 3-phosphate. Second, the mitochondrial outer membrane enzyme glycerol-3-phosphate acyltransferase esterifies an acyl-group to the sn-1 position of sn-glycerol 3-phosphate to form 1-acyl-sn-glycerol 3-phosphate (lysophosphatidic acid or LPA). Third, the enzyme 1-acyl-sn-glycerol-3-phosphate acyltransferase converts LPA into phosphatidic acid (PA or 1,2-diacyl-sn-glycerol 3-phosphate) by esterifying an acyl-group to the sn-2 position of the glycerol backbone. PA is then transferred to the inner mitochondrial membrane to continue cardiolipin synthesis. Fourth, magnesium-dependent phosphatidate cytidylyltransferase catalyzes the conversion of PA into CDP-diacylglycerol. Fifth, CDP-diacylglycerol--glycerol-3-phosphate 3-phosphatidyltransferase synthesizes phosphatidylglycerophosphate (PGP). Sixth, phosphatidylglycerophosphatase and protein-tyrosine phosphatase dephosphorylates PGP to form phosphatidylglycerol (PG). Last, cardiolipin synthase catalyzes the synthesis of cardiolipin by transferring a phosphatidyl group from a second CDP-diacylglycerol to PG. It requires a divalent metal cation cofactor.